251226_iABA974_updated_ETC (AzizBenA/iABA974_SoF1_GEM): Redox Metabolism
Organism: an organism or community that the file does not name
4 reactions and 6 genes.
The model file names no subsystems; reactions are grouped by the subsystem or pathway that their identifiers have in BiGG, VMH, KEGG or MetaCyc, so a group may be only a fragment of its pathway.

1. Aldehyde dehydrogenase  formaldehyde  NAD (ALDD1), EC 1.2.1.46
   Formaldehyde + H2O + NAD+ => Formate + 2 H+ + NADH  (cytosol)
   Genes: AAFOLC_08760 or AAFOLC_11865 or AAFOLC_19960
   Rhea 16425, 16426; KEGG R00604; MetaNetX MNXR95732

2. Nitronate Monooxygenase (NMO)
   Reduced FMN + O2 + Ethylnitronate => Acetaldehyde + FMN + Nitrite + H2O  (cytosol)
   Genes: AAFOLC_19415

3. CMCBTFL
   Carboxymycobactin T (R=8 carbon, final carbon is carboxyl group) [cytosol] + Iron (Fe3+) [extracellular space] => Iron(III) chelated carboxymycobactin T (R=8 carbon, final carbon is carboxyl group) [cytosol]
   Genes: AAFOLC_07165 and AAFOLC_18485
   MetaNetX MNXR96798

4. CMCBTFU
   Iron(III) chelated carboxymycobactin T (R=8 carbon, final carbon is carboxyl group) => Carboxymycobactin T (R=8 carbon, final carbon is carboxyl group) + Iron (Fe3+)  (cytosol)
   Genes: AAFOLC_07165 and AAFOLC_18485
   MetaNetX MNXR96799